A KEGG organism pathway
Organism: Citrobacter sp. CRE-46 (Prokaryotes > Bacteria > Enterobacteria > Citrobacter)
The steps and any description are KEGG's general ones. This genome's genes are matched to them by orthology.
Only part of this genome's gene assignments is listed here.

Reactions
- Succinate + Quinone => Fumarate + Hydroquinone. Quinone + Succinate <=> Hydroquinone + Fumarate (R02164, EC 1.3.5.1). Catalysed by succinate dehydrogenase flavoprotein subunit: AN232_22780; succinate dehydrogenase iron-sulfur subunit: sdhB (AN232_22775); succinate dehydrogenase cytochrome b subunit: AN232_22790; succinate dehydrogenase membrane anchor subunit: AN232_22785; succinate dehydrogenase flavoprotein subunit: AN232_01745; succinate dehydrogenase iron-sulfur subunit: AN232_01750; succinate dehydrogenase subunit C: AN232_01755; succinate dehydrogenase subunit D: AN232_01760.
- Ubiquinone + NADH + H+ => Ubiquinol + NAD+. Ubiquinone + NADH + H+ + 4 H+ <=> Ubiquinol + NAD+ + 4 H+ (R11945, EC 7.1.1.2). Catalysed by NADH-quinone oxidoreductase subunit A: nuoA (AN232_12375); NADH-quinone oxidoreductase subunit B: AN232_12380; NADH-quinone oxidoreductase subunit E: AN232_12390; NADH-quinone oxidoreductase subunit F: AN232_12395; NADH-quinone oxidoreductase subunit G: AN232_12400; NADH-quinone oxidoreductase subunit H: AN232_12405; NADH-quinone oxidoreductase subunit I: AN232_12410; NADH-quinone oxidoreductase subunit J: AN232_12415; NADH-quinone oxidoreductase subunit K: AN232_12420; NADH-quinone oxidoreductase subunit L: AN232_12425; NADH-quinone oxidoreductase subunit M: AN232_12430; NADH-quinone oxidoreductase subunit N: AN232_12435; NADH-quinone oxidoreductase subunit C/D: AN232_12385.

Other genes on the map
- AN232_22675: cytochrome bd-I oxidase subunit CydX [K00424; EC 7.1.1.7]
- AN232_17585: cytochrome ubiquinol oxidase subunit I [K00425; EC 7.1.1.7]
- AN232_18500: cytochrome ubiquinol oxidase subunit I [K00425; EC 7.1.1.7]
- AN232_22685: cytochrome bd-I ubiquinol oxidase subunit CydA [K00425; EC 7.1.1.7]
- AN232_24865: cytochrome bd-II oxidase subunit 1 [K00425; EC 7.1.1.7]
- cydB (AN232_17580): cytochrome d ubiquinol oxidase subunit II [K00426; EC 7.1.1.7]
- cydB (AN232_18505): cytochrome d ubiquinol oxidase subunit II [K00426; EC 7.1.1.7]
- AN232_22680: cytochrome d ubiquinol oxidase subunit II [K00426; EC 7.1.1.7]
- AN232_24870: cytochrome d ubiquinol oxidase subunit II [K00426; EC 7.1.1.7]
- ppk1 (AN232_11250): polyphosphate kinase 1 [K00937; EC 2.7.4.1]
- AN232_01415: inorganic diphosphatase [K01507; EC 3.6.1.1]
- AN232_17890: inorganic diphosphatase [K01507; EC 3.6.1.1]
- atpA (AN232_04335): F0F1 ATP synthase subunit alpha [K02111; EC 7.1.2.2, 7.2.2.1]
- atpD (AN232_04345): F0F1 ATP synthase subunit beta [K02112; EC 7.1.2.2, 7.2.2.1]
- AN232_04330: F0F1 ATP synthase subunit delta [K02113]
- atpC (AN232_04350): F-type H+-transporting ATPase subunit epsilon [K02114]
- AN232_24185: protoheme IX farnesyltransferase [K02257; EC 2.5.1.141]
- AN232_24165: cytochrome o ubiquinol oxidase subunit II [K02297; EC 7.1.1.3]
- AN232_24170: cytochrome o ubiquinol oxidase subunit I [K02298; EC 7.1.1.3]
- AN232_05695: FAD-dependent oxidoreductase [K03885; EC 1.6.5.9]
- AN232_20020: FAD-dependent oxidoreductase [K03885; EC 1.6.5.9]
- AN232_28210: FAD-dependent oxidoreductase [K03885; EC 1.6.5.9]
- AN232_17490: manganese-dependent inorganic pyrophosphatase [K15986; EC 3.6.1.1]
- AN232_24875: cytochrome bd-II oxidase subunit CbdX [K22501; EC 7.1.1.7]

This pathway is Oxidative phosphorylation - Citrobacter sp. CRE-46.
KEGG pathway cie00190
Class: Metabolism > Energy metabolism

Modules complete in this genome
- Fumarate reductase, prokaryotes (M00150)
- Cytochrome bd ubiquinol oxidase (M00153)
- NADH:quinone oxidoreductase, prokaryotes (M00144)
- Succinate dehydrogenase, prokaryotes (M00149)
- F-type ATPase, prokaryotes and chloroplasts (M00157)
